BL7 (wtscott31/megasphaera-mjr8396c-gem): even iso-branched-chain fatty acid biosynthesis
Organism: an organism or community that the file does not name
68 reactions and 7 genes.

- 2-Oxoglutarate + L-Leucine <=> L-Glutamate + 4MOP in the cytosol. L-Leucine:2-oxoglutarate aminotransferase (EC 2.6.1.42), encoded by APHX01000037_1_33.
- 2-Oxoglutarate + L-Valine <=> L-Glutamate + 3-Methyl-2-oxobutanoate in the cytosol. L-Valine:2-oxoglutarate aminotransferase (EC 2.6.1.42), encoded by APHX01000037_1_33.
- 2-Oxoglutarate + L-Isoleucine <=> L-Glutamate + 3MOP in the cytosol. L-Isoleucine:2-oxoglutarate aminotransferase (EC 2.6.1.42), encoded by APHX01000037_1_33.
- NAD + CoA + 3MOP => CO2 + NADH + 2-Methylbutyryl-CoA in the cytosol. (S)-3-methyl-2-oxopentanoate:NAD+ 2-oxidoreductase (CoA-methylbutanoylating) (EC 1.2.1.25), no gene assigned.
- NAD + CoA + 3-Methyl-2-oxobutanoate => CO2 + NADH + Isobutyryl-CoA in the cytosol. 3-methyl-2-oxobutanoate:NAD+ oxidoreductase (CoA-mehtylpropanoylating) (EC 1.2.1.25), no gene assigned.
- NAD + CoA + 4MOP => CO2 + NADH + Isovaleryl-CoA in the cytosol. 4-methyl-2-oxopentanoate:NAD+ oxidoreductase (CoA-mehtylpropanoylating) (EC 1.2.1.25), no gene assigned.
- H+ + NADH + But-2-enoyl-[acyl-carrier protein] => NAD + Butyryl-ACP in the cytosol. Butyryl-[acyl-carrier protein]:malonyl-CoA C-acyltransferase(decarboxylating, oxoacyl- and enoyl-reducing) (EC 2.3.1.85, 2.3.1.86), no gene assigned.
- H+ + Butyryl-ACP + Malonyl-acyl-carrierprotein- => CO2 + 3-Oxohexanoyl-[acp] + ACP in the cytosol. butyryl-[acyl-carrier protein]:malonyl-[acyl-carrier-protein] C-acyltransferase (decarboxylating) (EC 2.3.1.179, 2.3.1.41), encoded by APHX01000032_1_13 or APHX01000032_1_16 or APHX01000032_1_18.
- NADP + D-3-Hydroxyhexanoyl-[acp] <=> H+ + NADPH + 3-Oxohexanoyl-[acp] in the cytosol. (3R)-3-Hydroxyhexanoyl-[acyl-carrier-protein]:NADP+ oxidoreductase (EC 1.1.1.100), encoded by APHX01000032_1_16.
- H+ + NADH + (2E)-Dodecenoyl-[acp] => NAD + Dodecanoyl-ACP in the cytosol. Dodecanoyl-[acyl-carrier protein]:malonyl-CoA C-acyltransferase(decarboxylating, oxoacyl- and enoyl-reducing) (EC 2.3.1.85, 2.3.1.86), no gene assigned.
- H+ + Dodecanoyl-ACP + Malonyl-acyl-carrierprotein- => CO2 + 3-oxotetradecanoyl-acp + ACP in the cytosol. dodecanoyl-[acyl-carrier-protein]:malonyl-[acyl-carrier-protein] C-acyltransferase (decarboxylating) (EC 2.3.1.179, 2.3.1.41), encoded by APHX01000032_1_13 or APHX01000032_1_16 or APHX01000032_1_18.
- NADP + HMA <=> H+ + NADPH + 3-oxotetradecanoyl-acp in the cytosol. (3R)-3-Hydroxytetradecanoyl-[acyl-carrier-protein]:NADP+ oxidoreductase (EC 1.1.1.100), encoded by APHX01000032_1_16.
- H2O + Dodecanoyl-ACP => H+ + ACP + ddca in the cytosol. Dodecanoyl-[acyl-carrier-protein] hydrolase (EC 3.1.2.21), encoded by APHX01000004_1_68 or APHX01000028_1_64 or APHX01000071_1_13.
- D-3-Hydroxyhexanoyl-[acp] <=> H2O + (2E)-Hexenoyl-[acp] in the cytosol. (3R)-3-Hydroxybutanoyl-[acyl-carrier-protein] hydro-lyase (EC 2.3.1.85, 2.3.1.86), encoded by APHX01000032_1_16.
- H+ + NADH + (2E)-Hexenoyl-[acp] => NAD + Hexanoyl-ACP in the cytosol. Hexanoyl-[acyl-carrier protein]:malonyl-CoA C-acyltransferase(decarboxylating, oxoacyl- and enoyl-reducing) (EC 2.3.1.85, 2.3.1.86), no gene assigned.
- H+ + Hexanoyl-ACP + Malonyl-acyl-carrierprotein- => CO2 + 3-oxooctanoyl-acp + ACP in the cytosol. hexanoyl-[acyl-carrier protein]:malonyl-[acyl-carrier-protein] C-acyltransferase (decarboxylating) (EC 2.3.1.179, 2.3.1.41), encoded by APHX01000032_1_13 or APHX01000032_1_16 or APHX01000032_1_18.
- NADP + (R)-3-Hydroxyoctanoyl-[acyl-carrier protein] <=> H+ + NADPH + 3-oxooctanoyl-acp in the cytosol. (3R)-3-Hydroxyoctanoyl-[acyl-carrier-protein]:NADP+ oxidoreductase (EC 1.1.1.100), encoded by APHX01000032_1_16.
- H+ + NADPH + (2E)-Hexenoyl-[acp] => NADP + Hexanoyl-ACP in the cytosol. Hexanoyl-[acyl-carrier protein]:oxoacyl- and enoyl-reducing and thioester-hydrolysing) (EC 2.3.1.85, 2.3.1.86), no gene assigned.
- R-3-hydroxypalmitoyl-acyl-carrierprotein- <=> H2O + (2E)-Hexadecenoyl-[acp] in the cytosol. (3R)-3-Hydroxypalmitoyl-[acyl-carrier-protein] hydro-lyase (EC 2.3.1.85, 2.3.1.86), encoded by APHX01000032_1_16.
- H+ + NADH + (2E)-Hexadecenoyl-[acp] => NAD + hexadecanoyl-acp in the cytosol. Hexadecanoyl-[acyl-carrier protein]:malonyl-CoA C-acyltransferase(decarboxylating, oxoacyl- and enoyl-reducing) (EC 2.3.1.85, 2.3.1.86), no gene assigned.
- H+ + NADPH + (2E)-Hexadecenoyl-[acp] => NADP + hexadecanoyl-acp in the cytosol. Hexadecanoyl-[acyl-carrier protein:malonyl-CoA C-acyltransferase(decarboxylating, oxoacyl- and enoyl-reducing and thioester-hydrolysing) (EC 2.3.1.85, 2.3.1.86), no gene assigned.
- (R)-3-Hydroxyoctanoyl-[acyl-carrier protein] => H2O + (2E)-Octenoyl-[acp] in the cytosol. (3R)-3-Hydroxybutanoyl-[acyl-carrier-protein] hydro-lyase (EC 2.3.1.85, 2.3.1.86), encoded by APHX01000032_1_16.
- H+ + NADH + (2E)-Octenoyl-[acp] => NAD + Octanoyl-ACP in the cytosol. Octanoyl-[acyl-carrier protein]:malonyl-CoA C-acyltransferase(decarboxylating, oxoacyl- and enoyl-reducing) (EC 2.3.1.85, 2.3.1.86), no gene assigned.
- H+ + Octanoyl-ACP + Malonyl-acyl-carrierprotein- => CO2 + 3-oxodecanoyl-acp + ACP in the cytosol. Octanoyl-[acyl-carrier protein]:malonyl-[acyl-carrier-protein] C-acyltransferase (decarboxylating) (EC 2.3.1.179, 2.3.1.41), encoded by APHX01000032_1_13 or APHX01000032_1_16 or APHX01000032_1_18.
- H+ + NADPH + 3-oxodecanoyl-acp => NADP + (R)-3-Hydroxydecanoyl-[acyl-carrier protein] in the cytosol. (3R)-3-Hydroxydecanoyl-[acyl-carrier-protein]:NADP+ oxidoreductase (EC 1.1.1.100), encoded by APHX01000032_1_16.
- (R)-3-Hydroxydecanoyl-[acyl-carrier protein] <=> H2O + (2E)-Decenoyl-[acp] in the cytosol. (3R)-3-Hydroxybutanoyl-[acyl-carrier-protein] hydro-lyase (EC 2.3.1.85, 2.3.1.86), encoded by APHX01000032_1_16.
- H+ + NADH + (2E)-Decenoyl-[acp] => NAD + Decanoyl-ACP in the cytosol. Decanoyl-[acyl-carrier protein]:malonyl-CoA C-acyltransferase(decarboxylating, oxoacyl- and enoyl-reducing) (EC 2.3.1.85, 2.3.1.86), no gene assigned.
- H+ + Decanoyl-ACP + Malonyl-acyl-carrierprotein- => CO2 + 3-oxododecanoyl-acp + ACP in the cytosol. Decanoyl-[acyl-carrier protein]:malonyl-[acyl-carrier-protein] C-acyltransferase (decarboxylating) (EC 2.3.1.179, 2.3.1.41), encoded by APHX01000032_1_13 or APHX01000032_1_16 or APHX01000032_1_18.
- NADP + D-3-Hydroxydodecanoyl-[acp] <=> H+ + NADPH + 3-oxododecanoyl-acp in the cytosol. (3R)-3-Hydroxydodecanoyl-[acyl-carrier-protein]:NADP+ oxidoreductase (EC 1.1.1.100), encoded by APHX01000032_1_16.
- H2O + Decanoyl-ACP => H+ + ACP + Decanoate in the cytosol. fatty-acyl-ACP hydrolase (EC 3.1.2.14), no gene assigned.
- H+ + NADPH + (2E)-Decenoyl-[acp] => NADP + Decanoyl-ACP in the cytosol. Decanoyl-[acyl-carrier protein]:malonyl-CoA C-acyltransferase(decarboxylating, oxoacyl- and enoyl-reducing and thioester-hydrolysing) (EC 2.3.1.85, 2.3.1.86), no gene assigned.
- H2O + Octanoyl-ACP => H+ + ACP + octanoate in the cytosol. fatty-acyl-ACP hydrolase (EC 3.1.2.14), no gene assigned.
- H+ + NADPH + (2E)-Octenoyl-[acp] => NADP + Octanoyl-ACP in the cytosol. Octanoyl-[acyl-carrier protein]:malonyl-CoA C-acyltransferase(decarboxylating, oxoacyl- and enoyl-reducing and thioester-hydrolysing) (EC 2.3.1.85, 2.3.1.86), no gene assigned.
- HMA <=> H2O + (2E)-Tetradecenoyl-[acp] in the cytosol. (3R)-3-Hydroxypalmitoyl-[acyl-carrier-protein] hydro-lyase (EC 2.3.1.85, 2.3.1.86), encoded by APHX01000032_1_16.
- H+ + NADH + (2E)-Tetradecenoyl-[acp] => NAD + Myristoyl-ACP in the cytosol. Tetradecanoyl-[acyl-carrier protein]:malonyl-CoA C-acyltransferase(decarboxylating, oxoacyl- and enoyl-reducing) (EC 2.3.1.85, 2.3.1.86), no gene assigned.
- H+ + Myristoyl-ACP + Malonyl-acyl-carrierprotein- => CO2 + 3-oxohexadecanoyl-acp + ACP in the cytosol. Tetradecanoyl-[acyl-carrier protein]:malonyl-[acyl-carrier-protein] C-acyltransferase (decarboxylating) (EC 2.3.1.179, 2.3.1.41), encoded by APHX01000032_1_13 or APHX01000032_1_16 or APHX01000032_1_18.
- NADP + R-3-hydroxypalmitoyl-acyl-carrierprotein- <=> H+ + NADPH + 3-oxohexadecanoyl-acp in the cytosol. (3R)-3-Hydroxypalmitoyl-[acyl-carrier-protein]:NADP+ oxidoreductase (EC 1.1.1.100), encoded by APHX01000032_1_16.
- H2O + Myristoyl-ACP => H+ + ACP + Myristic acid in the cytosol. fatty-acyl-ACP hydrolase (EC 3.1.2.14), no gene assigned.
- H+ + NADPH + (2E)-Tetradecenoyl-[acp] => NADP + Myristoyl-ACP in the cytosol. Tetradecanoyl-[acyl-carrier protein]:malonyl-CoA C-acyltransferase(decarboxylating, oxoacyl- and enoyl-reducing and thioester-hydrolysing) (EC 2.3.1.85, 2.3.1.86), no gene assigned.
- NADP + (R)-3-Hydroxybutanoyl-[acyl-carrier protein] <=> H+ + NADPH + Acetoacetyl-ACP in the cytosol. (3R)-3-Hydroxybutanoyl-[acyl-carrier protein]:NADP+ oxidoreductase (EC 1.1.1.100), encoded by APHX01000032_1_16.
- H+ + Malonyl-acyl-carrierprotein- + Acetyl-ACP => CO2 + Acetoacetyl-ACP + ACP in the cytosol. Acyl-[acyl-carrier-protein]:malonyl-[acyl-carrier-protein] C-acyltransferase (decarboxylating) (EC 2.3.1.179, 2.3.1.41), encoded by APHX01000032_1_13 or APHX01000032_1_16 or APHX01000032_1_18.
- H+ + NADPH + (2E)-Dodecenoyl-[acp] => NADP + Dodecanoyl-ACP in the cytosol. Dodecanoyl-[acyl-carrier protein]: malonyl-CoA C-acyltransferase(decarboxylating, oxoacyl- and enoyl-reducing and thioester-hydrolysing) (EC 2.3.1.85, 2.3.1.86), no gene assigned.
- H+ + NADPH + 4-methyl-3-oxo-hexanoyl-ACP <=> NADP + 4-methyl-3-hydroxy-hexanoyl-ACP in the cytosol. 4-methyl-3-oxo-hexanoyl-ACP:NADP+ oxidoreductase (EC 1.1.1.100), encoded by APHX01000032_1_16.
- H+ + NADPH + 6-methyl-3-oxo-octanoyl-ACP <=> NADP + 6-methyl-3-hydroxy-octanoyl-ACP in the cytosol. 6-methyl-3-oxo-octanoyl-ACP:NADP+ oxidoreductase (EC 1.1.1.100), encoded by APHX01000032_1_16.
- H+ + NADPH + 8-methyl-3-oxo-decanoyl-ACP <=> NADP + 8-methyl-3-hydroxy-decanoyl-ACP in the cytosol. 8-methyl-3-oxo-decanoyl-ACP:NADP+ oxidoreductase (EC 1.1.1.100), encoded by APHX01000032_1_16.
- H+ + NADPH + 10-methyl-3-oxo-dodecanoyl-ACP <=> NADP + 10-methyl-3-hydroxy-dodecanoyl-ACP in the cytosol. 10-methyl-3-oxo-dodecanoyl-ACP:NADP+ oxidoreductase (EC 1.1.1.100), encoded by APHX01000032_1_16.
- H+ + NADPH + 12-methyl-3-oxo-tetra-decanoyl-ACP <=> NADP + 12-methyl-3-hydroxy-tetra-decanoyl-ACP in the cytosol. 12-methyl-3-oxo-tetra-decanoyl-ACP:NADP+ oxidoreductase (EC 1.1.1.100), encoded by APHX01000032_1_16.
- H+ + NADPH + 14-methyl-3-oxo-hexa-decanoyl-ACP <=> NADP + 14-methyl-3-hydroxy-hexa-decanoyl-ACP in the cytosol. 14-methyl-3-oxo-hexa-decanoyl-ACP:NADP+ oxidoreductase (EC 1.1.1.100), encoded by APHX01000032_1_16.
- H+ + NADPH + 5-methyl-3-oxo-hexanoyl-ACP <=> NADP + 5-methyl-3-hydroxy-hexanoyl-ACP in the cytosol. 5-methyl-3-oxo-hexanoyl-ACP:NADP+ oxidoreductase (EC 1.1.1.100), encoded by APHX01000032_1_16.
- H+ + NADPH + 7-methyl-3-oxo-octanoyl-ACP <=> NADP + 7-methyl-3-hydroxy-octanoyl-ACP in the cytosol. 7-methyl-3-oxo-octanoyl-ACP:NADP+ oxidoreductase (EC 1.1.1.100), encoded by APHX01000032_1_16.
- H+ + NADPH + 9-methyl-3-oxo-decanoyl-ACP <=> NADP + 9-methyl-3-hydroxy-decanoyl-ACP in the cytosol. 9-methyl-3-oxo-decanoyl-ACP:NADP+ oxidoreductase (EC 1.1.1.100), encoded by APHX01000032_1_16.
- H+ + NADPH + 11-methyl-3-oxo-dodecanoyl-ACP <=> NADP + 11-methyl-3-hydroxy-dodecanoyl-ACP in the cytosol. 11-methyl-3-oxo-dodecanoyl-ACP:NADP+ oxidoreductase (EC 1.1.1.100), encoded by APHX01000032_1_16.
- H+ + NADPH + 13-methyl-3-oxo-tetra-decanoyl-ACP <=> NADP + 13-methyl-3-hydroxy-tetra-decanoyl-ACP in the cytosol. 13-methyl-3-oxo-tetra-decanoyl-ACP:NADP+ oxidoreductase (EC 1.1.1.100), encoded by APHX01000032_1_16.
- H+ + NADPH + 15-methyl-3-oxo-hexa-decanoyl-ACP <=> NADP + 15-methyl-3-hydroxy-hexa-decanoyl-ACP in the cytosol. 15-methyl-3-oxo-hexa-decanoyl-ACP:NADP+ oxidoreductase (EC 1.1.1.100), encoded by APHX01000032_1_16.
- H+ + NADPH + 4-methyl-3-oxo-pentanoyl-ACP <=> NADP + 4-methyl-3-hydroxy-pentanoyl-ACP in the cytosol. 4-methyl-3-oxo-pentanoyl-ACP:NADP+ oxidoreductase (EC 1.1.1.100), encoded by APHX01000032_1_16.
- H+ + NADPH + 6-methyl-3-oxo-heptanoyl-ACP <=> NADP + 6-methyl-3-hydroxy-heptanoyl-ACP in the cytosol. 6-methyl-3-oxo-heptanoyl-ACP:NADP+ oxidoreductase (EC 1.1.1.100), encoded by APHX01000032_1_16.
- H+ + NADPH + 8-methyl-3-oxo-nonanoyl-ACP <=> NADP + 8-methyl-3-hydroxy-nonanoyl-ACP in the cytosol. 8-methyl-3-oxo-nonanoyl-ACP:NADP+ oxidoreductase (EC 1.1.1.100), encoded by APHX01000032_1_16.
- H+ + NADPH + 10-methyl-3-oxo-undecanoyl-ACP <=> NADP + 10-methyl-3-hydroxy-undecanoyl-ACP in the cytosol. 10-methyl-3-oxo-undecanoyl-ACP:NADP+ oxidoreductase (EC 1.1.1.100), encoded by APHX01000032_1_16.
- H+ + NADPH + 12-methyl-3-oxo-tridecanoyl-ACP <=> NADP + 12-methyl-3-hydroxy-tridecanoyl-ACP in the cytosol. 12-methyl-3-oxo-tridecanoyl-ACP:NADP+ oxidoreductase (EC 1.1.1.100), encoded by APHX01000032_1_16.
- H+ + NADPH + 14-methyl-3-oxo-pentadecanoyl-ACP <=> NADP + 14-methyl-3-hydroxy-pentadecanoyl-ACP in the cytosol. 14-methyl-3-oxo-pentadecanoyl-ACP:NADP+ oxidoreductase (EC 1.1.1.100), encoded by APHX01000032_1_16.
- H+ + NADPH + 3-Oxooctodecanoyl-ACP <=> NADP + 3-Hydroxyoctodecanoyl-ACP in the cytosol. 3-Hydroxyoctodecanoyl-ACP:NADP+ oxidoreductase (EC 1.1.1.100), encoded by APHX01000032_1_16.
- H+ + NADPH + 3-oxo-cis-dodec-5-enoyl-[acyl-carrier protein] <=> NADP + (R)-3-hydroxy-cis-dodec-5-enoyl-[acyl-carrier protein] in the cytosol. 3-oxoacyl-[acyl-carrier-protein] reductase (n-C12:1) (EC 1.1.1.100), encoded by APHX01000032_1_16.
- H+ + NADPH + 3-oxo-cis-myristol-7-eoyl-[acyl-carrier protein] <=> NADP + (R)-3-hydroxy-cis-myristol-7-eoyl-[acyl-carrier protein] in the cytosol. 3-oxoacyl-[acyl-carrier-protein] reductase (n-C14:1) (EC 1.1.1.100), encoded by APHX01000032_1_16.
- H+ + NADPH + 3-oxo-cis-palm-9-eoyl-[acyl-carrier protein] <=> NADP + (R)-3-hydroxy-cis-palm-9-eoyl-[acyl-carrier protein] in the cytosol. 3-oxoacyl-[acyl-carrier-protein] reductase (n-C16:1) (EC 1.1.1.100), encoded by APHX01000032_1_16.
- H+ + NADPH + 3-Oxooctadecanoyl-[acyl-carrier protein] <=> NADP + R-3-Hydroxyoctadecanoyl-acyl-carrierprotein- in the cytosol. 3-oxoacyl-[acyl-carrier-protein] reductase (n-C18:0) (EC 1.1.1.100), encoded by APHX01000032_1_16.
- H+ + NADPH + 3-oxo-cis-vacc-11-enoyl-[acyl-carrier protein] <=> NADP + (R)-3-hydroxy-cis-vacc-11-enoyl-[acyl-carrier protein] in the cytosol. 3-oxoacyl-[acyl-carrier-protein] reductase (n-C18:1) (EC 1.1.1.100), encoded by APHX01000032_1_16.
- H2O + Octadecanoyl-ACP => H+ + ACP + ocdca in the cytosol. fatty-acyl-ACP hydrolase (EC 3.1.2.14), no gene assigned.
- H2O + Stearoyl-[acyl-carrier protein] => H+ + ACP + ocdca in the cytosol. RXN-9548 (EC 3.1.2.14), no gene assigned.

Genes: APHX01000037_1_33, APHX01000032_1_16, APHX01000032_1_13, APHX01000032_1_18, APHX01000004_1_68, APHX01000028_1_64, APHX01000071_1_13